Alanine, aspartate and glutamate metabolism in an organism or community that the file does not name
Subsystem of PS_utrecht_gapfilled_RCH2-4-Hydroxybenzoate (NJPBioInfoProjects/bf768_final_project_psimiae_database), a genome-scale metabolic model of an organism or community that the file does not name. It holds 5 reactions.
The model file names no subsystems; reactions are grouped by the subsystem or pathway that their identifiers have in BiGG, VMH, KEGG or MetaCyc, so a group may be only a fragment of its pathway.

1. L-Aspartate ammonia-lyase, EC 3.5.1.38, 4.3.1.1
   Fumarate + NH3 => L-Aspartate  (cytosol)

2. L-Glutamate:NAD+ oxidoreductase (deaminating), EC 1.4.1.3, 1.4.1.2, 1.4.1.4
   H+ + 2-Oxoglutarate + NADH + NH3 => L-Glutamate + NAD + H2O  (cytosol)

3. (S)-1-pyrroline-5-carboxylate:NAD+ oxidoreductase, EC 1.5.1.12
   L-Glutamate + NADH + H+ => 2 H2O + NAD + 1-Pyrroline-5-carboxylate  (cytosol)

4. L-Alanine:NAD+ oxidoreductase (deaminating), EC 1.4.1.1
   H+ + NH3 + NADH + Pyruvate => L-Alanine + NAD + H2O  (cytosol)

5. L-glutamate:NAD+ oxidoreductase (transaminating), EC 1.4.1.14
   H+ + NADH + 2-Oxoglutarate + L-Glutamine => NAD + 2 L-Glutamate  (cytosol)